SRR9205657.asm1 (Gibbons-Lab/2021_microbiome_course_data): Selenoamino acid metabolism
Organism: an organism or community that the file does not name
6 reactions and 6 genes.
The model file names no subsystems; reactions are grouped by the subsystem or pathway that their identifiers have in BiGG, VMH, KEGG or MetaCyc, so a group may be only a fragment of its pathway.

1. Se-Adenosylselenohomocysteine hydrolase (SEAHCYSHYD), EC 3.3.1.1
   H2O + Se-Adenosylselenohomocysteine -> Adenosine + Selenohomocysteine  (cytosol)
   Genes: k141_4_26

2. Se-Adenosylselenohomocysteine hydrolase (SEAHCYSHYD_1), EC 3.3.1.1
   H2O + Se-Adenosylselenohomocysteine <-> Adenosine + Selenohomocysteine  (cytosol)
   Genes: k141_4_26

3. Selenate adenylyltransferase (SELADT), EC 2.7.7.4
   ATP + H+ + Selenate -> Adenylylselenate + Diphosphate  (cytosol)
   Genes: k141_62_111 or (k141_62_112 and k141_62_113)

4. Adenylyl-selenate kinase (ADSELK), EC 2.7.1.25
   Adenylylselenate + ATP -> 3'-Phosphoadenylylselenate + ADP + H+  (cytosol)
   Genes: k141_62_111 or (k141_62_112 and k141_62_113)

5. O3-Acetyl-L-serine acetate-lyase (adding hydrogen sulfide), cytosol (ACSERL), EC 2.5.1.47
   O-Acetyl-L-serine + Selenide -> Acetate + Selenocysteine  (cytosol)
   Genes: k141_123_228

6. Selenocysteine lyase (nadph) (SELCYSLY3)
   Nicotinamide adenine dinucleotide phosphate - reduced + Selenocysteine -> L-Alanine + Nicotinamide adenine dinucleotide phosphate + Selenide  (cytosol)
   Genes: k141_152_66

Genes: k141_123_228, k141_62_111, k141_62_112, k141_62_113, k141_4_26, k141_152_66